# Riboflavin metabolism - Streptomyces sp. WP-1
KEGG pathway strw00740
Organism: Streptomyces sp. WP-1 (Prokaryotes > Bacteria > Actinomycetota > Streptomyces)
Derived from the reference map by orthology, which does not show that the pathway is active here.
Only part of this genome's gene assignments is listed here.
Class: Metabolism > Metabolism of cofactors and vitamins

## Reactions
* 5-Amino-6-(1-D-ribitylamino)uracil + L-3,4-Dihydroxybutan-2-one 4-phosphate => 6,7-Dimethyl-8-(D-ribityl)lumazine. 5-Amino-6-(1-D-ribitylamino)uracil + L-3,4-Dihydroxybutan-2-one 4-phosphate <=> 6,7-Dimethyl-8-(D-ribityl)lumazine + 2 H2O + Orthophosphate (R04457, EC 2.5.1.78). Catalysed by 6,7-dimethyl-8-ribityllumazine synthase: ribH (QHG49_29020).
